# Cardiolipin Biosynthesis CL(20:3(11Z,14Z,17Z)/20:3(11Z,14Z,17Z)/14:0/22:5(7Z,10Z,13Z,16Z,19Z)) (SMP0332988)

Organism: Mus musculus
Category: Metabolite Pathway / Metabolic

## Reactions among these elements
1. Dihydroxyacetone phosphate + NADH => Glycerol 3-phosphate + NAD; catalysed by Glycerol-3-phosphate dehydrogenase [NAD(+)], cytoplasmic (Gpd1)

## Proteins
Glycerol-3-phosphate dehydrogenase [NAD(+)], cytoplasmic (Gpd1, P13707); Glycerol-3-phosphate dehydrogenase [NAD(+)], cytoplasmic (Gpd1, Q5DTS5); 1-Acyl-sn-glycerol-3-phosphate acyltransferase epsilon (Agpat5, Q9D1E8); 1-acyl-sn-glycerol-3-phosphate acyltransferase epsilon (Agpat5, Q8CGN6); Phosphatidate cytidylyltransferase 2 (Cds2, Q99L43); Phosphatidate cytidylyltransferase 2 (Cds2, Q6NSU1); CDP-diacylglycerol--glycerol-3-phosphate 3-phosphatidyltransferase, mitochondrial (Pgs1, Q8BHF7); CDP-diacylglycerol--glycerol-3-phosphate 3-phosphatidyltransferase, mitochondrial (Pgs1, Q8R4R7); Phosphatidylglycerophosphatase and protein-tyrosine phosphatase 1 (Ptpmt1, Q66GT5); Phosphatidylglycerophosphatase and protein-tyrosine phosphatase 1 (Ptpmt1, Q9D622); Glycerol-3-phosphate acyltransferase; Cardiolipin synthase

## Genes in the diagram
Gpam, Crls1

## Metabolites
Coenzyme A; Cytidine monophosphate; Cytidine triphosphate; Dihydroxyacetone phosphate; Eicosatrienoyl-CoA; Glycerol 3-phosphate; Hydrogen Ion; NAD; NADH; PG(16:0/16:0); Phosphate; Pyrophosphate; Water

## Description
Cardiolipin (CL) is an important component of the inner mitochondrial membrane where it constitutes about 20% of the total lipid composition. It is essential for the optimal function of numerous enzymes that are involved in mitochondrial energy metabolism (Wikipedia). Cardiolipin biosynthesis occurs mainly in the mitochondria, but there also exists an alternative synthesis route for CDP-diacylglycerol that takes place in the endoplasmic reticulum. This second route may supplement this pathway. All membrane-localized enzymes are coloured dark green in the image. First, dihydroxyacetone phosphate (or glycerone phosphate) from glycolysis is used by the cytosolic enzyme glycerol-3-phosphate dehydrogenase [NAD(+)] to synthesize sn-glycerol 3-phosphate. Second, the mitochondrial outer membrane enzyme glycerol-3-phosphate acyltransferase esterifies an acyl-group to the sn-1 position of sn-glycerol 3-phosphate to form 1-acyl-sn-glycerol 3-phosphate (lysophosphatidic acid or LPA). Third, the enzyme 1-acyl-sn-glycerol-3-phosphate acyltransferase converts LPA into phosphatidic acid (PA or 1,2-diacyl-sn-glycerol 3-phosphate) by esterifying an acyl-group to the sn-2 position of the glycerol backbone. PA is then transferred to the inner mitochondrial membrane to continue cardiolipin synthesis. Fourth, magnesium-dependent phosphatidate cytidylyltransferase catalyzes the conversion of PA into CDP-diacylglycerol. Fifth, CDP-diacylglycerol--glycerol-3-phosphate 3-phosphatidyltransferase synthesizes phosphatidylglycerophosphate (PGP). Sixth, phosphatidylglycerophosphatase and protein-tyrosine phosphatase dephosphorylates PGP to form phosphatidylglycerol (PG). Last, cardiolipin synthase catalyzes the synthesis of cardiolipin by transferring a phosphatidyl group from a second CDP-diacylglycerol to PG. It requires a divalent metal cation cofactor.

## References
PMID 3027100, PMID 3755721, PMID 3015943, PMID 1721057, PMID 16682971, PMID 16141072